Alternate Carbon and Nitrogen source, D Amino acids Metabolism in an organism or community that the file does not name
Subsystem of SRR9220115.asm1 (Gibbons-Lab/2021_microbiome_course_data), a genome-scale metabolic model of an organism or community that the file does not name. It holds 9 reactions and 2 genes.
The model file names no subsystems; reactions are grouped by the subsystem or pathway that their identifiers have in BiGG, VMH, KEGG or MetaCyc, so a group may be only a fragment of its pathway.

- FAD + H2O + D Valine + 2 H+ → 3-Methyl-2-oxobutanoate + FADH2 + Ammonium in the cytosol. D Amino acid dehydrogenase  val D, encoded by k141_17_21.
- D-Arginine + FAD + H2O → 2-Oxoarginine + FADH2 + Ammonium in the cytosol. D Amino acid dehydrogenase  arg D, encoded by k141_17_21.
- FAD + H2O + D-Ornithine → 5-Amino-2-oxopentanoate + FADH2 + Ammonium in the cytosol. D Amino acid dehydrogenase  orn D, encoded by k141_17_21.
- FAD + D-Proline → 1-Pyrroline-2-carboxylate + FADH2 in the cytosol. D Amino acid dehydrogenase  pro D, encoded by k141_17_21.
- 1-Pyrroline-2-carboxylate + 2 H+ + NADPH → NADP+ + L-Proline in the cytosol. Delta1 piperideine 2 carboxylate reductase, no gene assigned.
- FAD + H2O + D-Serine → FADH2 + Hydroxypyruvate + Ammonium in the cytosol. D Amino acid dehydrogenase  ser D, encoded by k141_17_21.
- L-Cysteine ⇌ D-Cysteine in the cytosol. Cysteine racemase, encoded by k141_45_20.
- L-Methionine ⇌ D-Methionine in the cytosol. Methionine racemase, encoded by k141_45_20.
- FAD + H2O + D-Methionine → 2-keto-4-methylthiobutyrate + FADH2 + Ammonium in the cytosol. D Amino acid dehydrogenase  D met, encoded by k141_17_21.